One subsystem of Proteus_mirabilis_HI4320_SEED_model (emmamglass/reconstructor), a genome-scale metabolic model of Proteus mirabilis HI4320: 18 reactions and 4 genes.
The model file names no subsystems; reactions are grouped by the subsystem or pathway that their identifiers have in BiGG, VMH, KEGG or MetaCyc, so a group may be only a fragment of its pathway.

reaction | equation | compartment | EC | gene rule | PMID
(S)-3-Hydroxyhexadecanoyl-CoA:NAD+ oxidoreductase | NAD + (S)-3-Hydroxyhexadecanoyl-CoA <=> NADH + H+ + 3-Oxopalmitoyl-CoA | cytosol_0 | 1.1.1.211, 1.1.1.35 | (unknown gene and (fig|529507.6.peg.3470 or fig|529507.6.peg.1756)) or (fig|529507.6.peg.1756 or fig|529507.6.peg.3470) | -
myristoyl-CoA:acetylCoA C-myristoyltransferase | Acetyl-CoA + Myristoyl-CoA <=> CoA + 3-Oxopalmitoyl-CoA | cytosol_0 | 2.3.1.155, 2.3.1.16 | fig|529507.6.peg.3469 or fig|529507.6.peg.1757 | -
Hexanoyl-CoA:acetyl-CoA C-acyltransferase | Acetyl-CoA + Hexanoyl-CoA <=> CoA + 3-Oxooctanoyl-CoA | cytosol_0 | 2.3.1.16 | fig|529507.6.peg.3469 or fig|529507.6.peg.1757 | -
(S)-Hydroxyoctanoyl-CoA:NAD+ oxidoreductase | NAD + (S)-Hydroxyoctanoyl-CoA <=> NADH + H+ + 3-Oxooctanoyl-CoA | cytosol_0 | 1.1.1.211, 1.1.1.35 | (unknown gene and (fig|529507.6.peg.1756 or fig|529507.6.peg.3470)) or (fig|529507.6.peg.3470 or fig|529507.6.peg.1756) | -
(S)-Hydroxydecanoyl-CoA hydro-lyase | (S)-Hydroxydecanoyl-CoA <=> H2O + (2E)-Decenoyl-CoA | cytosol_0 | 4.2.1.17, 4.2.1.74 | fig|529507.6.peg.1756 or fig|529507.6.peg.3470 | -
(S)-3-Hydroxydodecanoyl-CoA hydro-lyase | (S)-3-Hydroxydodecanoyl-CoA <=> H2O + (2E)-Dodecenoyl-CoA | cytosol_0 | 4.2.1.17, 4.2.1.74 | fig|529507.6.peg.3470 or fig|529507.6.peg.1756 | -
(S)-3-Hydroxytetradecanoyl-CoA:NAD+ oxidoreductase | NAD + (S)-3-Hydroxytetradecanoyl-CoA <=> NADH + H+ + 3-Oxotetradecanoyl-CoA | cytosol_0 | 1.1.1.211, 1.1.1.35 | ((fig|529507.6.peg.3470 or fig|529507.6.peg.1756) and unknown gene) or (fig|529507.6.peg.3470 or fig|529507.6.peg.1756) | -
Lauroyl-CoA:acetyl-CoA C-acyltransferase | Acetyl-CoA + Lauroyl-CoA <=> CoA + 3-Oxotetradecanoyl-CoA | cytosol_0 | 2.3.1.16 | fig|529507.6.peg.3469 or fig|529507.6.peg.1757 | -
(S)-3-Hydroxyhexadecanoyl-CoA hydro-lyase | (S)-3-Hydroxyhexadecanoyl-CoA <=> H2O + (2E)-Hexadecenoyl-CoA | cytosol_0 | 4.2.1.17, 4.2.1.74 | fig|529507.6.peg.3470 or fig|529507.6.peg.1756 | -
(S)-Hydroxydecanoyl-CoA:NAD+ oxidoreductase | NAD + (S)-Hydroxydecanoyl-CoA <=> NADH + H+ + 3-Oxodecanoyl-CoA | cytosol_0 | 1.1.1.211, 1.1.1.35 | (unknown gene and (fig|529507.6.peg.3470 or fig|529507.6.peg.1756)) or (fig|529507.6.peg.1756 or fig|529507.6.peg.3470) | -
Octanoyl-CoA:acetyl-CoA C-acyltransferase | Acetyl-CoA + Octanoyl-CoA <=> CoA + 3-Oxodecanoyl-CoA | cytosol_0 | 2.3.1.16 | fig|529507.6.peg.1757 or fig|529507.6.peg.3469 | -
(S)-Hydroxyoctanoyl-CoA hydro-lyase | (S)-Hydroxyoctanoyl-CoA <=> H2O + (2E)-Octenoyl-CoA | cytosol_0 | 4.2.1.17, 4.2.1.74 | fig|529507.6.peg.3470 or fig|529507.6.peg.1756 | -
Decanoyl-CoA:acetyl-CoA C-acyltransferase | Acetyl-CoA + Decanoyl-CoA <=> CoA + 3-Oxododecanoyl-CoA | cytosol_0 | 2.3.1.16 | fig|529507.6.peg.3469 or fig|529507.6.peg.1757 | -
(S)-3-Hydroxydodecanoyl-CoA:NAD+ oxidoreductase | NAD + (S)-3-Hydroxydodecanoyl-CoA <=> NADH + H+ + 3-Oxododecanoyl-CoA | cytosol_0 | 1.1.1.211, 1.1.1.35 | ((fig|529507.6.peg.3470 or fig|529507.6.peg.1756) and unknown gene) or (fig|529507.6.peg.1756 or fig|529507.6.peg.3470) | -
(3S)-3-Hydroxyacyl-CoA:NAD+ oxidoreductase | NAD + (S)-3-Hydroxyacyl-CoA <=> NADH + H+ + 3-Oxoacyl-CoA | cytosol_0 | 1.1.1.-, 1.1.1.211, 1.1.1.35 | fig|529507.6.peg.1756 or fig|529507.6.peg.3470 | -
(S)-Hydroxyhexanoyl-CoA:NAD+ oxidoreductase | NAD + (S)-Hydroxyhexanoyl-CoA <=> NADH + H+ + 3-Oxohexanoyl-CoA | cytosol_0 | 1.1.1.211, 1.1.1.35 | ((fig|529507.6.peg.3470 or fig|529507.6.peg.1756) and unknown gene) or (fig|529507.6.peg.1756 or fig|529507.6.peg.3470) | -
butanoyl CoA acetyl CoA C butanoyltransferase | Acetyl-CoA + Butyryl-CoA <=> CoA + 3-Oxohexanoyl-CoA | cytosol_0 | 2.3.1.16, 2.3.1.9 | fig|529507.6.peg.3469 or fig|529507.6.peg.1757 | -
(S)-3-Hydroxytetradecanoyl-CoA hydro-lyase | (S)-3-Hydroxytetradecanoyl-CoA <=> H2O + (2E)-Tetradecenoyl-CoA | cytosol_0 | 4.2.1.17, 4.2.1.74 | fig|529507.6.peg.1756 or fig|529507.6.peg.3470 | -

Genes: fig|529507.6.peg.3470, fig|529507.6.peg.1756, fig|529507.6.peg.3469, fig|529507.6.peg.1757

Subsystem: Fatty acid elongation